47839.7 (emmamglass/ProbioticsAndWomensHealth): Nitrotoluene degradation
Organism: Mycobacterium triplex
4 reactions and 3 genes.
The model file names no subsystems; reactions are grouped by the subsystem or pathway that their identifiers have in BiGG, VMH, KEGG or MetaCyc, so a group may be only a fragment of its pathway.
Identifiers like pmeg:FNZ07_14645 are KEGG genes, often of other species, which seem to stand in for this genome's matching genes.

reaction | equation | compartment | EC | gene rule | PMID
rxn07804_c: rxn07804 | Trinitrotoluene + 2 NADPH + 2 H+ <=> 4-Hydroxylamino-2,6-dinitrotoluene + H2O + 2 NADP | cytosol | 1.-.-.- | pmeg:FNZ07_14645 or mfj:MFLOJ_08050 | -
rxn07807_c: rxn07807 | 2 NADH + 2 H+ + Trinitrotoluene <=> H2O + 2 NAD + 4-Hydroxylamino-2,6-dinitrotoluene | cytosol | 1.-.-.- | pmeg:FNZ07_14645 or mfj:MFLOJ_08050 | -
rxn07832_c: rxn07832 | 2 NADH + 2 H+ + Trinitrotoluene <=> 2-Hydroxylamino-4,6-dinitrotoluene + H2O + 2 NAD | cytosol | 1.-.-.- | pmeg:FNZ07_14645 or mfj:MFLOJ_08050 | -
rxn07826_c: acetyl-CoA:2,4-diamino-6-nitrotoluene N-acetyltransferase | 2,4-Diamino-6-nitrotoluene + Acetyl-CoA => 4-Acetamido-2-amino-6-nitrotoluene + CoA | cytosol | 2.3.1.5 | mfj:MFLOJ_40720 | -